No description (dengxiao01/model_contorl): Valine, leucine, and isoleucine metabolism
Organism: Klebsiella pneumoniae subsp. pneumoniae MGH 78578
3 reactions and 3 genes.
The model file names no subsystems; reactions are grouped by the subsystem or pathway that their identifiers have in BiGG, VMH, KEGG or MetaCyc, so a group may be only a fragment of its pathway.

1. mnxr145320, EC 1.1.1.86
   (2R,3R)-2,3-dihydroxy-3-methylpentanoate + NADP(+) <=> H(+) + (S)-2-ethyl-2-hydroxy-3-oxobutanoate + NADPH  (generic compartment 1)
   Genes: ilvC;KPN78578_42210;KPN_04273

2. mnxr188277, EC 2.3.3.13, 4.1.3.12
   acetyl-CoA + 3-methyl-2-oxobutanoate + H2O <=> H(+) + CoA + (2S)-2-isopropylmalate  (generic compartment 1)
   Genes: leuA;KPN78578_00790;KPN_00080

3. mnxr97358, EC 4.2.1.9
   3-methyl-2-oxobutanoate + H2O <=> (2R)-2,3-dihydroxy-3-methylbutanoate  (generic compartment 1)
   Genes: ilvD;KPN78578_42180;KPN_04270